Peptidoglycan biosynthesis in Fusobacterium gonidiaformans (metagenomic species pangenome msp_1081)
Subsystem of Gut microbiome atlas model msp_1081, a genome-scale metabolic model of Fusobacterium gonidiaformans (metagenomic species pangenome msp_1081). It holds 8 reactions.
The model file names no subsystems; reactions are grouped by the subsystem or pathway that their identifiers have in BiGG, VMH, KEGG or MetaCyc, so a group may be only a fragment of its pathway.

1. UDP-N-acetylmuramoyl-L-alanyl-D-glutamyl-L-lysine:alanyl-D-alanine, EC 6.3.2.10
   ATP + Ala-Ala + UDP-N-acetylmuramoyl-L-alanyl-D-glutamyl-L-lysine => ADP + Phosphate + H+ + UDP-N-acetylmuramoyl-L-alanyl-D-glutamyl-L-lysyl-D-alanyl-D-alanine  (cytosol)

2. UDP-N-acetylmuramoyl-L-alanyl-D-glutamyl-L-lysine:alanyl-D-alanine, EC 6.3.2.10
   ATP + Ala-Ala + UDP-N-acetylmuramoyl-L-alanyl-gamma-D-glutamyl-L-lysine => ADP + Phosphate + H+ + UDPMurAc(oyl-L-Ala-D-gamma-Glu-L-Lys-D-Ala-D-Ala)  (cytosol)

3. UDPMurAc(oyl-L-Ala-D-gamma-Glu-L-Lys-D-Ala-D-Ala):undecaprenyl-, EC 2.7.8.13
   Undecaprenylphosphate + UDPMurAc(oyl-L-Ala-D-gamma-Glu-L-Lys-D-Ala-D-Ala) <=> UMP + MurAc(oyl-L-Ala-D-gamma-Glu-L-Lys-D-Ala-D-Ala)-diphospho- undecaprenol  (cytosol)

4. UDPMurAc(oyl-L-Ala-D-gamma-Glu-L-Lys-D-Ala-D-Ala):undecaprenyl-, EC 2.7.8.13
   Undecaprenylphosphate + UDP-N-acetylmuramoyl-L-alanyl-D-glutamyl-6-carboxy-L-lysyl-D-alanyl- D-alanine <=> UMP + Undecaprenyl-diphospho-N-acetylmuramoyl-L-alanyl-D-glutamyl-meso-2-6-diaminopimeloyl-D-alanyl-D-alanine  (cytosol)

5. UDP-N-acetylglucosamine-N-acetylmuramyl-(pentapeptide)pyrophosphoryl-undecaprenol N-acetylglucosamine transferase, EC 2.4.1.227
   UDP-N-acetylglucosamine + Undecaprenyl-diphospho-N-acetylmuramoyl-L-alanyl-D-glutamyl-meso-2-6-diaminopimeloyl-D-alanyl-D-alanine <=> UDP + Undecaprenyl-diphospho-N-acetylmuramoyl--N-acetylglucosamine-L-ala-D-glu-meso-2-6-diaminopimeloyl-D-ala-D-ala  (cytosol)

6. UDP-N-acetylglucosamine-N-acetylmuramyl-(pentapeptide)pyrophosphoryl-undecaprenol N-acetylglucosamine transferase, EC 2.4.1.227
   UDP-N-acetylglucosamine + MurAc(oyl-L-Ala-D-gamma-Glu-L-Lys-D-Ala-D-Ala)-diphospho- undecaprenol <=> UDP + Undecaprenyl-diphospho-N-acetylmuramoyl-(N-acetylglucosamine)-L-alanyl-gamma-D-glutamyl-L-lysyl-D-alanyl-D-alanine  (cytosol)

7. Undecaprenyl-diphospho-N-acetylmuramoyl-(N-acetylglucosamine)-, EC 6.3.1.2
   ATP + NH3 + Undecaprenyl-diphospho-N-acetylmuramoyl-(N-acetylglucosamine)-L-alanyl-gamma-D-glutamyl-L-lysyl-D-alanyl-D-alanine => ADP + Phosphate + H+ + Undecaprenyl-diphospho-N-acetylmuramoyl-(N-acetylglucosamine)-L-alanyl-D-isoglutaminyl-L-lysyl-D-alanyl-D-alanine  (cytosol)

8. Undecaprenyl-diphosphate phosphohydrolase, EC 3.6.1.27
   H2O + Bactoprenyl diphosphate => Phosphate + H+ + Undecaprenylphosphate  (cytosol)